Pathway: Bacterial secretion system - Cupriavidus sp. DF5525
KEGG pathway cupd03070
Organism: Cupriavidus sp. DF5525 (Prokaryotes > Bacteria > Betaproteobacteria > Cupriavidus)
Genes are placed on KEGG's reference pathway by orthology. The organism may not use every step.
Only part of this genome's gene assignments is listed here.
Class: Environmental Information Processing > Membrane transport

Genes:
* gspD (ABNX08_020080): general secretion pathway protein D [K02453]
* gspE (ABNX08_020085): general secretion pathway protein E [K02454; EC 7.4.2.8]
* gspF (ABNX08_020090): general secretion pathway protein F [K02455]
* gspG (ABNX08_020035): general secretion pathway protein G [K02456]
* gspI (ABNX08_020045): general secretion pathway protein I [K02458]
* gspK (ABNX08_020055): general secretion pathway protein K [K02460]
* gspL (ABNX08_020060): general secretion pathway protein L [K02461]
* secE (ABNX08_019875): preprotein translocase subunit SecE [K03073]
* secF (ABNX08_018145): preprotein translocase subunit SecF [K03074]
* secG (ABNX08_004965): preprotein translocase subunit SecG [K03075]
* ftsY (ABNX08_001685): fused signal recognition particle receptor [K03110]
* yajC (ABNX08_018135): preprotein translocase subunit YajC [K03210]
